# Cardiolipin Biosynthesis CL(i-14:0/15:0/20:0/25:0) (SMP0312200)

Organism: Mus musculus
Category: Metabolite Pathway / Metabolic

## Summary
Cardiolipin (CL) is an important component of the inner mitochondrial membrane where it constitutes about 20% of the total lipid composition. It is essential for the optimal function of numerous enzymes that are involved in mitochondrial energy metabolism (Wikipedia). Cardiolipin biosynthesis occurs mainly in the mitochondria, but there also exists an alternative synthesis route for CDP-diacylglycerol that takes place in the endoplasmic reticulum. This second route may supplement this pathway. All membrane-localized enzymes are coloured dark green in the image. First, dihydroxyacetone phosphate (or glycerone phosphate) from glycolysis is used by the cytosolic enzyme glycerol-3-phosphate dehydrogenase [NAD(+)] to synthesize sn-glycerol 3-phosphate. Second, the mitochondrial outer membrane enzyme glycerol-3-phosphate acyltransferase esterifies an acyl-group to the sn-1 position of sn-glycerol 3-phosphate to form 1-acyl-sn-glycerol 3-phosphate (lysophosphatidic acid or LPA). Third, the enzyme 1-acyl-sn-glycerol-3-phosphate acyltransferase converts LPA into phosphatidic acid (PA or 1,2-diacyl-sn-glycerol 3-phosphate) by esterifying an acyl-group to the sn-2 position of the glycerol backbone. PA is then transferred to the inner mitochondrial membrane to continue cardiolipin synthesis. Fourth, magnesium-dependent phosphatidate cytidylyltransferase catalyzes the conversion of PA into CDP-diacylglycerol. Fifth, CDP-diacylglycerol--glycerol-3-phosphate 3-phosphatidyltransferase synthesizes phosphatidylglycerophosphate (PGP). Sixth, phosphatidylglycerophosphatase and protein-tyrosine phosphatase dephosphorylates PGP to form phosphatidylglycerol (PG). Last, cardiolipin synthase catalyzes the synthesis of cardiolipin by transferring a phosphatidyl group from a second CDP-diacylglycerol to PG. It requires a divalent metal cation cofactor.

## Proteins
Glycerol-3-phosphate dehydrogenase [NAD(+)], cytoplasmic (Gpd1, P13707); Glycerol-3-phosphate dehydrogenase [NAD(+)], cytoplasmic (Gpd1, Q5DTS5); 1-Acyl-sn-glycerol-3-phosphate acyltransferase epsilon (Agpat5, Q9D1E8); 1-acyl-sn-glycerol-3-phosphate acyltransferase epsilon (Agpat5, Q8CGN6); Phosphatidate cytidylyltransferase 2 (Cds2, Q99L43); Phosphatidate cytidylyltransferase 2 (Cds2, Q6NSU1); CDP-diacylglycerol--glycerol-3-phosphate 3-phosphatidyltransferase, mitochondrial (Pgs1, Q8BHF7); CDP-diacylglycerol--glycerol-3-phosphate 3-phosphatidyltransferase, mitochondrial (Pgs1, Q8R4R7); Phosphatidylglycerophosphatase and protein-tyrosine phosphatase 1 (Ptpmt1, Q66GT5); Phosphatidylglycerophosphatase and protein-tyrosine phosphatase 1 (Ptpmt1, Q9D622); Glycerol-3-phosphate acyltransferase; Cardiolipin synthase

## Genes in the diagram
Gpam, Crls1

## Metabolites
CDP-DG(20:0/25:0); Coenzyme A; Cytidine monophosphate; Cytidine triphosphate; Dihydroxyacetone phosphate; Glycerol 3-phosphate; Hydrogen Ion; Isotetradecanoyl-CoA; LysoPA(i-14:0/0:0); NAD; NADH; Pentadecanoyl-CoA; PG(16:0/16:0); Phosphate; Pyrophosphate; Water

## Reactions among these elements
1. Dihydroxyacetone phosphate + NADH => Glycerol 3-phosphate + NAD; enzyme: Glycerol-3-phosphate dehydrogenase [NAD(+)], cytoplasmic (Gpd1)
2. Isotetradecanoyl-CoA + Glycerol 3-phosphate => Coenzyme A + LysoPA(i-14:0/0:0); enzyme: Glycerol-3-phosphate acyltransferase

## References
PMID 3027100, PMID 3755721, PMID 3015943, PMID 1721057, PMID 16682971, PMID 16141072